AGORA2 Bacillus cereus HuA2 3: Sulfur metabolism
Organism: Bacillus cereus HuA2 3
12 reactions and 27 genes.

reaction | equation | compartment | EC | gene rule | PMID
ACOASL: S-Alkyl-L-cysteine S-oxide alkyl-sulfenate-lyase | S-Alkyl-L-cysteine S-oxide ⇌ 2-aminoacrylic acid + Alkyl sulfenate | cytosol | - | WP_000122270.1 or WP_001175860.1 or WP_001201921.1 or IG5_RS25415 or IG5_RS00060 | -
APSRmq: Adenosine phosphosulfate reductase (Menaquinol) | Menaquinol 8 + Phosphoadenosine phosphosulfate → 2 H+ + Menaquinone 8 + adenosine 3,5-bismonophosphate(4-) + Sulfite | cytosol | 1.8.4.8 | 1053202.3.2293_12.peg | -
FXXRDO: Sulfite reductase (ferredoxin) | 3 Oxidized ferredoxin + 3 H2O + Hydrogen sulfide ⇌ 3 Reduced ferredoxin + 2 H+ + Sulfite | cytosol | 1.8.7.1 | IG5_RS11435 | -
SULRi: sulfite reductase (NADPH2) | 5 H+ + 3 NADPH + Sulfite → 3 H2O + Hydrogen sulfide + 3 NADP+ | cytosol | 1.8.1.2 | 1053202.3.5679_15.peg | -
TSULST: Thiosulfate thiol sulfurtransferase | 2 Reduced glutathione + thiosulfate(2-) ⇌ Oxidized glutathione + Hydrogen sulfide + Sulfite | cytosol | - | WP_000439899.1 or WP_001020759.1 or IG5_RS26105 or IG5_RS26280 or WP_000973768.1 | -
H2O2OR: thiol-containing-reductant:hydroperoxide oxidoreductase | 2 Aryl thiol + Hydroperoxide ⇌ H2O + alcohol + Oxidized thiol-containing reductant (R-S-S-R) | cytosol | - | WP_000924420.1 or WP_000633719.1 | -
MESAAOR: 2-mercaptoethanesulfonate,acetoacetate:NADP+ oxidoreductase | Acetoacetate + Coenzyme M + NADP+ ⇌ CO2 + NADPH + 2-(2-Oxopropylthio)ethanesulfonate | cytosol | - | WP_001288066.1 | -
MPTGPH: S-Methyl-3-phospho-1-thio-D-glycerate phosphohydrolase | H2O + S-Methyl-3-phospho-1-thio-D-glycerate ⇌ H+ + S-Methyl-1-thio-D-glycerate + phosphate | cytosol | - | WP_000101563.1 or WP_000288768.1 or IG5_RS15175 | -
SACALDACT: Sulfoacetaldehyde acetyltransferase | phosphate + Sulfoacetaldehyde → Acetyl phosphate + H+ + Sulfite | cytosol | 2.3.3.15 | IG5_RS15700 | -
TFMO2: FMN-dependent monooxygenase taurine | Reduced FMN + O2 + Taurine → Aminoacetaldehyde + FMN + H2O + H+ + Sulfite | cytosol | - | IG5_RS18485 or WP_000404867.1 | -
PAAMOR: AMP,sulfite:thioredoxin-disulfide oxidoreductase(adenosine-5-phosphosulfate-forming) | H2O + Phosphoadenosine phosphosulfate + Reduced thioredoxin → AMP + 2 H+ + phosphate + Sulfite + Oxidized thioredoxin | cytosol | 1.8.4.10 | IG5_RS11420 and IG5_RS11420 | -
TRDRr: Thioredoxin reductase (EC 1.8.1.9) | H+ + NADPH + Oxidized thioredoxin ⇌ NADP+ + Reduced thioredoxin | cytosol | 1.8.1.9 | IG5_RS04495 or IG5_RS01120 or IG5_RS11775 or IG5_RS00160 | -